A KEGG organism pathway
Organism: Burkholderia ubonensis (Prokaryotes > Bacteria > Betaproteobacteria > Burkholderia) (part 4 of 11)
Projected from a reference pathway through KEGG orthologs, so not all of it need apply to this organism.

[Reaction sequence 41]
3) N2-Succinyl-L-ornithine <=> N-Succinyl-L-glutamate 5-semialdehyde. N2-Succinyl-L-ornithine + 2-Oxoglutarate <=> N-Succinyl-L-glutamate 5-semialdehyde + L-Glutamate (R04217, EC 2.6.1.81). Catalysed by succinylornithine aminotransferase: astC (BW23_551).
4) N-Succinyl-L-glutamate 5-semialdehyde <=> N-Succinyl-L-glutamate. N-Succinyl-L-glutamate 5-semialdehyde + NAD+ + H2O <=> N-Succinyl-L-glutamate + NADH + H+ (R05049, EC 1.2.1.71). Catalysed by succinylglutamic semialdehyde dehydrogenase: astD (BW23_548).
5) N-Succinyl-L-glutamate <=> L-Glutamate. N-Succinyl-L-glutamate + H2O <=> L-Glutamate + Succinate (R00411, EC 3.5.1.96). Catalysed by succinylglutamate desuccinylase: astE (BW23_546).

[Reaction sequence 42]
1) GTP <=> (8S)-3',8-Cyclo-7,8-dihydroguanosine 5'-triphosphate. GTP + S-Adenosyl-L-methionine + Reduced acceptor <=> (8S)-3',8-Cyclo-7,8-dihydroguanosine 5'-triphosphate + 5'-Deoxyadenosine + L-Methionine + Acceptor (R09394, EC 4.1.99.22). Catalysed by GTP 3',8-cyclase: moaA (BW23_3271), moaA (BW23_621).
2) (8S)-3',8-Cyclo-7,8-dihydroguanosine 5'-triphosphate <=> Precursor Z. (8S)-3',8-Cyclo-7,8-dihydroguanosine 5'-triphosphate + H2O <=> Precursor Z + Diphosphate (R11372, EC 4.6.1.17). Catalysed by cyclic pyranopterin monophosphate synthase: moaC (BW23_2256).
3) Precursor Z <=> Molybdopterin. Precursor Z + 2 Thiocarboxy-[sulfur-carrier protein] <=> Molybdopterin + 2 Sulfur-carrier protein (R09395, EC 2.8.1.12). Catalysed by molybdopterin synthase catalytic subunit: BW23_3142, BW23_3270.
4) Molybdopterin <=> Adenylated molybdopterin. ATP + Molybdopterin <=> Diphosphate + Adenylated molybdopterin (R09726, EC 2.7.7.75). Catalysed by molybdopterin adenylyltransferase: BW23_654.
5) Adenylated molybdopterin <=> Molybdoenzyme molybdenum cofactor. Adenylated molybdopterin + Molybdate <=> Molybdoenzyme molybdenum cofactor + AMP + H2O (R09735, EC 2.10.1.1). Catalysed by molybdopterin molybdotransferase: BW23_3140, BW23_3272, BW23_5492, BW23_623.

[Reaction sequence 43]
1) D-Fructose 6-phosphate <=> D-Mannose 6-phosphate. D-Mannose 6-phosphate <=> D-Fructose 6-phosphate (R00772, EC 5.3.1.8). Catalysed by mannose-1-phosphate guanylyltransferase / mannose-6-phosphate isomerase: BW23_4572, BW23_857.
2) D-Mannose 6-phosphate <=> D-Mannose 1-phosphate (R01818, EC 5.4.2.8). Catalysed by phosphomannomutase / phosphoglucomutase: BW23_833.
3) D-Mannose 1-phosphate <=> GDP-mannose. GTP + D-Mannose 1-phosphate <=> Diphosphate + GDP-mannose (R00885, EC 2.7.7.13). Catalysed by mannose-1-phosphate guanylyltransferase / mannose-6-phosphate isomerase: BW23_4572, BW23_857.
4) GDP-mannose <=> GDP-4-dehydro-6-deoxy-D-mannose. GDP-mannose <=> GDP-4-dehydro-6-deoxy-D-mannose + H2O (R00888, EC 4.2.1.47). Catalysed by GDPmannose 4,6-dehydratase: gmd (BW23_4730), gmd (BW23_853).
5) GDP-4-dehydro-6-deoxy-D-mannose <=> GDP-4-amino-4,6-dideoxy-alpha-D-mannose. GDP-4-amino-4,6-dideoxy-alpha-D-mannose + 2-Oxoglutarate <=> GDP-4-dehydro-6-deoxy-D-mannose + L-Glutamate (R10460, EC 2.6.1.102). Catalysed by perosamine synthetase: BW23_864.

[Reaction sequence 44]
1) IMP <=> N6-(1,2-Dicarboxyethyl)-AMP. GTP + IMP + L-Aspartate <=> GDP + Orthophosphate + N6-(1,2-Dicarboxyethyl)-AMP (R01135, EC 6.3.4.4). Catalysed by adenylosuccinate synthase: purA (BW23_3184), purA (BW23_6350).
2) N6-(1,2-Dicarboxyethyl)-AMP <=> AMP. N6-(1,2-Dicarboxyethyl)-AMP <=> Fumarate + AMP (R01083, EC 4.3.2.2). Catalysed by adenylosuccinate lyase: purB.
3) AMP <=> ADP. ATP + AMP <=> 2 ADP (R00127, EC 2.7.4.3). Catalysed by adenylate kinase: adk (BW23_2338).
4) ADP <=> ATP. ATP + NDP <=> ADP + Nucleoside triphosphate (R00331, EC 2.7.4.6). Catalysed by nucleoside-diphosphate kinase: BW23_3170.

[Reaction sequence 45]
1) D-Ribulose 5-phosphate <=> D-Arabinose 5-phosphate. D-Arabinose 5-phosphate <=> D-Ribulose 5-phosphate (R01530, EC 5.3.1.13). Catalysed by arabinose-5-phosphate isomerase: BW23_2099.
2) D-Arabinose 5-phosphate <=> 3-Deoxy-D-manno-octulosonate 8-phosphate. 3-Deoxy-D-manno-octulosonate 8-phosphate + Orthophosphate <=> Phosphoenolpyruvate + D-Arabinose 5-phosphate + H2O (R03254, EC 2.5.1.55). Catalysed by 2-dehydro-3-deoxyphosphooctonate aldolase (KDO 8-P synthase): kdsA (BW23_2808).
3) 3-Deoxy-D-manno-octulosonate 8-phosphate <=> 3-Deoxy-D-manno-octulosonate. 3-Deoxy-D-manno-octulosonate 8-phosphate + H2O <=> 3-Deoxy-D-manno-octulosonate + Orthophosphate (R03350, EC 3.1.3.45). Catalysed by 3-deoxy-D-manno-octulosonate 8-phosphate phosphatase (KDO 8-P phosphatase): BW23_2098.
4) 3-Deoxy-D-manno-octulosonate <=> CMP-3-deoxy-D-manno-octulosonate. CTP + 3-Deoxy-D-manno-octulosonate <=> Diphosphate + CMP-3-deoxy-D-manno-octulosonate (R03351, EC 2.7.7.38). Catalysed by 3-deoxy-manno-octulosonate cytidylyltransferase (CMP-KDO synthetase): kdsB (BW23_2339).

[Reaction sequence 46]
1) beta-D-Glucose 6-phosphate <=> D-Glucono-1,5-lactone 6-phosphate. Reaction R02736 (zwf), as in step 1 of reaction sequence 6.
2) D-Glucono-1,5-lactone 6-phosphate <=> 6-Phospho-D-gluconate. Reaction R02035 (BW23_780, BW23_2540, BW23_2727), as in step 2 of reaction sequence 6.
3) 6-Phospho-D-gluconate <=> 2-Dehydro-3-deoxy-6-phospho-D-gluconate. 6-Phospho-D-gluconate <=> 2-Dehydro-3-deoxy-6-phospho-D-gluconate + H2O (R02036, EC 4.2.1.12). Catalysed by phosphogluconate dehydratase: edd (BW23_1075).
4) 2-Dehydro-3-deoxy-6-phospho-D-gluconate <=> D-Glyceraldehyde 3-phosphate + Pyruvate (R05605, EC 4.1.2.14). Catalysed by 2-dehydro-3-deoxyphosphogluconate aldolase / (4S)-4-hydroxy-2-oxoglutarate aldolase: eda (BW23_1074).

[Reaction sequence 47]
1) Sulfate <=> Adenylyl sulfate. ATP + Sulfate <=> Diphosphate + Adenylyl sulfate (R00529, EC 2.7.7.4). Catalysed by sulfate adenylyltransferase subunit 1: cysN (BW23_2411); sulfate adenylyltransferase subunit 2: BW23_2410.
2) Adenylyl sulfate <=> 3'-Phosphoadenylyl sulfate. ATP + Adenylyl sulfate <=> ADP + 3'-Phosphoadenylyl sulfate (R00509, EC 2.7.1.25). Catalysed by adenylylsulfate kinase: cysC (BW23_2744).
3) 3'-Phosphoadenylyl sulfate <=> Sulfite. Thioredoxin + 3'-Phosphoadenylyl sulfate <=> Thioredoxin disulfide + Sulfite + Adenosine 3',5'-bisphosphate (R02021, EC 1.8.4.8). Catalysed by phosphoadenosine phosphosulfate reductase: BW23_2409.
4) Sulfite <=> Hydrogen sulfide. Hydrogen sulfide + 3 NADP+ + 3 H2O <=> Sulfite + 3 NADPH + 3 H+ (R00858, EC 1.8.1.2). Catalysed by sulfite reductase (NADPH) flavoprotein alpha-component: BW23_5332; sulfite reductase (NADPH) hemoprotein beta-component: BW23_2407, BW23_5321.

[Reaction sequence 48]
1) Glycine + Lipoylprotein <=> [Protein]-S8-aminomethyldihydrolipoyllysine + CO2 (R03425, EC 1.4.4.2). Catalysed by glycine cleavage system P protein (glycine dehydrogenase): gcvP (BW23_1570).
2) [Protein]-S8-aminomethyldihydrolipoyllysine + Tetrahydrofolate <=> Dihydrolipoylprotein + 5,10-Methylenetetrahydrofolate + Ammonia (R04125, EC 2.1.2.10). Catalysed by glycine cleavage system T protein (aminomethyltransferase): gcvT (BW23_1568).
3) Dihydrolipoylprotein <=> Lipoylprotein. Dihydrolipoylprotein + NAD+ <=> Lipoylprotein + NADH + H+ (R03815, EC 1.8.1.4). Catalysed by dihydrolipoyl dehydrogenase: lpdA.
4) From the substrate of step 2: Glycine + Tetrahydrofolate <=> Ammonia + 5,10-Methylenetetrahydrofolate. Glycine + Tetrahydrofolate + NAD+ <=> 5,10-Methylenetetrahydrofolate + Ammonia + CO2 + NADH + H+ (R01221, EC 1.4.1.27). Catalysed by glycine cleavage system P protein (glycine dehydrogenase): gcvP; dihydrolipoyl dehydrogenase: lpdA; glycine cleavage system T protein (aminomethyltransferase): gcvT; glycine cleavage system H protein: gcvH (BW23_1569).

[Reaction sequence 49]
1) Catechol <=> cis,cis-Muconate. Catechol + Oxygen <=> cis,cis-Muconate (R00817, EC 1.13.11.1). Catalysed by catechol 1,2-dioxygenase: catA (BW23_4429), catA (BW23_4527).
2) cis,cis-Muconate <=> (S)-5-Oxo-2,5-dihydrofuran-2-acetate (R06989, EC 5.5.1.1). Catalysed by muconate cycloisomerase: BW23_4528.
3) (S)-5-Oxo-2,5-dihydrofuran-2-acetate <=> 2-Oxo-2,3-dihydrofuran-5-acetate (R06990, EC 5.3.3.4). Catalysed by muconolactone D-isomerase: catC (BW23_4526).
4) 2-Oxo-2,3-dihydrofuran-5-acetate <=> 3-Oxoadipate. 2-Oxo-2,3-dihydrofuran-5-acetate + H2O <=> 3-Oxoadipate (R02991, EC 3.1.1.24). Catalysed by 3-oxoadipate enol-lactonase: BW23_3741, BW23_3862, BW23_4056, pcaD (BW23_4083).

[Reaction sequence 50]
1) 3-Methyl-2-oxobutanoic acid + Acetyl-CoA <=> alpha-Isopropylmalate. alpha-Isopropylmalate + CoA <=> Acetyl-CoA + 3-Methyl-2-oxobutanoic acid + H2O (R01213, EC 2.3.3.13). Catalysed by 2-isopropylmalate synthase: leuA (BW23_2072), leuA (BW23_2602).
2) alpha-Isopropylmalate => (2R,3S)-3-Isopropylmalate. alpha-Isopropylmalate <=> 2-Isopropylmaleate + H2O (R03968, EC 4.2.1.33). Catalysed by 3-isopropylmalate/(R)-2-methylmalate dehydratase large subunit: leuC (BW23_4712); 3-isopropylmalate/(R)-2-methylmalate dehydratase small subunit: leuD (BW23_4713). Then: (2R,3S)-3-Isopropylmalate <=> 2-Isopropylmaleate + H2O (R04001, EC 4.2.1.33). Catalysed by 3-isopropylmalate/(R)-2-methylmalate dehydratase large subunit: leuC; 3-isopropylmalate/(R)-2-methylmalate dehydratase small subunit: leuD.
3) (2R,3S)-3-Isopropylmalate <=> 4-Methyl-2-oxopentanoate. (2R,3S)-3-Isopropylmalate + NAD+ <=> (2S)-2-Isopropyl-3-oxosuccinate + NADH + H+ (R04426, EC 1.1.1.85). Catalysed by 3-isopropylmalate dehydrogenase: leuB (BW23_4714). Then: 4-Methyl-2-oxopentanoate + CO2 <=> (2S)-2-Isopropyl-3-oxosuccinate (R01652). Non-enzymatic.

[Reaction sequence 51 (genes listed for only part of it)]
1) Acetyl-CoA <=> Malonyl-CoA. ATP + Acetyl-CoA + HCO3- <=> ADP + Orthophosphate + Malonyl-CoA (R00742, EC 6.4.1.2). Catalysed by acetyl-CoA carboxylase, biotin carboxylase subunit: accC (BW23_1132); acetyl-CoA carboxylase carboxyl transferase subunit alpha: accA (BW23_2906); acetyl-CoA carboxylase carboxyl transferase subunit beta: accD (BW23_4723); acetyl-CoA carboxylase biotin carboxyl carrier protein: accB (BW23_1131).
2) Malonyl-CoA <=> Malonyl-[acyl-carrier protein]. Malonyl-CoA + Acyl-carrier protein <=> CoA + Malonyl-[acyl-carrier protein] (R01626, EC 2.3.1.39). Catalysed by [acyl-carrier-protein] S-malonyltransferase: BW23_464, fabD (BW23_609).
3) From the substrate of step 1: Acetyl-CoA <=> Acetyl-[acyl-carrier protein]. Reaction R01624. No gene is listed for this step.
4) Acetyl-[acyl-carrier protein] + Malonyl-[acyl-carrier protein] <=> Acetoacetyl-[acp]. Reaction R04355 (BW23_2126, BW23_415, BW23_419, BW23_416, BW23_4610, fabF, BW23_6196, BW23_6197), as in step 1 of reaction sequence 1.
* Alternative to steps 3-4: Acetyl-CoA + Malonyl-[acyl-carrier protein] <=> Acetoacetyl-[acp]. Acetyl-CoA + Malonyl-[acyl-carrier protein] <=> Acetoacetyl-[acp] + CoA + CO2 (R10707, EC 2.3.1.180). Catalysed by 3-oxoacyl-[acyl-carrier-protein] synthase III: pqsD (BW23_4060), BW23_4711, fabH (BW23_610).

[Reaction sequence 52]
1) L-Tryptophan <=> 7-Chloro-L-tryptophan. L-Tryptophan + FADH2 + Cl- + Oxygen + H+ <=> 7-Chloro-L-tryptophan + FAD + 2 H2O (R09570, EC 1.14.19.9). Catalysed by tryptophan 7-halogenase: prnA (BW23_5778).
2) 7-Chloro-L-tryptophan <=> Monodechloroaminopyrrolnitrin. 7-Chloro-L-tryptophan + Oxygen <=> Monodechloroaminopyrrolnitrin + CO2 + 2 H2O (R11105). Catalysed by monodechloroaminopyrrolnitrin synthase: prnA (BW23_5779).
3) Monodechloroaminopyrrolnitrin <=> Aminopyrrolnitrin. Monodechloroaminopyrrolnitrin + FADH2 + Cl- + Oxygen + H+ <=> Aminopyrrolnitrin + FAD + 2 H2O (R11106, EC 1.14.19.-). Catalysed by tetracycline 7-halogenase / FADH2 O2-dependent halogenase: BW23_5780.
4) Aminopyrrolnitrin <=> Pyrrolnitrin. Aminopyrrolnitrin + 2 NADPH + 2 Oxygen + 2 H+ <=> Pyrrolnitrin + 2 NADP+ + 2 H2O (R11107, EC 1.14.13.-). Catalysed by aminopyrrolnitrin oxygenase: BW23_5781.

[Reaction sequence 53]
1) D-Glucose 1-phosphate <=> dTDP-glucose. dTTP + D-Glucose 1-phosphate <=> Diphosphate + dTDP-glucose (R02328, EC 2.7.7.24). Catalysed by glucose-1-phosphate thymidylyltransferase: rfbA (BW23_860).
2) dTDP-glucose <=> dTDP-4-oxo-6-deoxy-D-glucose. dTDP-glucose <=> dTDP-4-oxo-6-deoxy-D-glucose + H2O (R06513, EC 4.2.1.46). Catalysed by dTDP-glucose 4,6-dehydratase: rfbB (BW23_861).
3) dTDP-4-oxo-6-deoxy-D-glucose <=> dTDP-4-dehydro-beta-L-rhamnose (R06514, EC 5.1.3.13). Catalysed by dTDP-4-dehydrorhamnose 3,5-epimerase: rfbC (BW23_859).
4) dTDP-4-dehydro-beta-L-rhamnose <=> dTDP-L-rhamnose. dTDP-L-rhamnose + NADP+ <=> dTDP-4-dehydro-beta-L-rhamnose + NADPH + H+ (R02777, EC 1.1.1.133). Catalysed by dTDP-4-dehydrorhamnose reductase: rfbD (BW23_858).

[Reaction sequence 54]
1) Octanoyl-[acp] <=> [Lipoyl-carrier protein E2]-N6-octanoyl-L-lysine. Octanoyl-[acp] + Lipoyl-carrier protein E2 <=> [Lipoyl-carrier protein E2]-N6-octanoyl-L-lysine + Acyl-carrier protein (R12427, EC 2.3.1.181). Catalysed by lipoyl(octanoyl) transferase: lipB (BW23_1997).
2) [Lipoyl-carrier protein E2]-N6-octanoyl-L-lysine <=> Enzyme N6-(dihydrolipoyl)lysine. [Lipoyl-carrier protein E2]-N6-octanoyl-L-lysine + [Fe-S] cluster scaffold protein carrying a [4Fe-4S]2+ cluster + 2 S-Adenosyl-L-methionine + 2 Reduced [2Fe-2S] ferredoxin + 8 H+ <=> Enzyme N6-(dihydrolipoyl)lysine + [Fe-S] cluster scaffold protein + 2 Hydrogen sulfide + 4 Fe2+ + 2 L-Methionine + 2 5'-Deoxyadenosine + 2 Oxidized [2Fe-2S] ferredoxin (R12423, EC 2.8.1.8). Catalysed by lipoyl synthase: lipA (BW23_1998).
3) From the substrate of step 1: Octanoyl-[acp] <=> [Glycine cleavage system H]-N6-octanoyl-L-lysine. Octanoyl-[acp] + Glycine cleavage system H <=> [Glycine cleavage system H]-N6-octanoyl-L-lysine + Acyl-carrier protein (R12428, EC 2.3.1.181). Catalysed by lipoyl(octanoyl) transferase: lipB.
4) [Glycine cleavage system H]-N6-octanoyl-L-lysine <=> Dihydrolipoylprotein. [Glycine cleavage system H]-N6-octanoyl-L-lysine + [Fe-S] cluster scaffold protein carrying a [4Fe-4S]2+ cluster + 2 S-Adenosyl-L-methionine + 2 Reduced [2Fe-2S] ferredoxin + 8 H+ <=> Dihydrolipoylprotein + [Fe-S] cluster scaffold protein + 2 Hydrogen sulfide + 4 Fe2+ + 2 L-Methionine + 2 5'-Deoxyadenosine + 2 Oxidized [2Fe-2S] ferredoxin (R12424, EC 2.8.1.8). Catalysed by lipoyl synthase: lipA.

[Reaction sequence 55]
1) Hydroxyproline <=> cis-4-Hydroxy-D-proline (R03296, EC 5.1.1.8). Catalysed by 4-hydroxyproline epimerase: BW23_4939.
2) cis-4-Hydroxy-D-proline <=> 1-Pyrroline-4-hydroxy-2-carboxylate. cis-4-Hydroxy-D-proline + Acceptor <=> 1-Pyrroline-4-hydroxy-2-carboxylate + Reduced acceptor (R11428, EC 1.5.99.-). Catalysed by D-hydroxyproline dehydrogenase subunit beta: BW23_4940; D-hydroxyproline dehydrogenase subunit alpha: BW23_4942; D-hydroxyproline dehydrogenase subunit gamma: BW23_4941.
3) 1-Pyrroline-4-hydroxy-2-carboxylate <=> 2,5-Dioxopentanoate. 1-Pyrroline-4-hydroxy-2-carboxylate + H2O <=> 2,5-Dioxopentanoate + Ammonia (R02280, EC 3.5.4.22). Catalysed by 1-pyrroline-4-hydroxy-2-carboxylate deaminase: BW23_4938.
4) 2,5-Dioxopentanoate <=> 2-Oxoglutarate. 2,5-Dioxopentanoate + NADP+ + H2O <=> 2-Oxoglutarate + NADPH + H+ (R00264, EC 1.2.1.26, 1.2.1.3). Catalysed by aldehyde dehydrogenase (NAD+): BW23_2466, BW23_3223, BW23_5972; 2,5-dioxopentanoate dehydrogenase: BW23_3754, BW23_4355, BW23_4936.

[Reaction sequence 56]
1) GMP <=> Guanosine. GMP + H2O <=> Guanosine + Orthophosphate (R01227, EC 3.1.3.5). Catalysed by 5'/3'-nucleotidase: surE.
2) Guanosine <=> Guanine. Guanosine + Orthophosphate <=> Guanine + alpha-D-Ribose 1-phosphate (R02147, EC 2.4.2.1). Catalysed by purine-nucleoside/S-methyl-5'-thioadenosine phosphorylase / adenosine deaminase: BW23_3193; purine/pyrimidine-nucleoside phosphorylase: BW23_5375.
3) Guanine <=> Xanthine. Guanine + H2O <=> Xanthine + Ammonia (R01676, EC 3.5.4.3). Catalysed by guanine deaminase: guaD (BW23_715).
4) Xanthine <=> Urate. Reaction R02103 (xdhA, xdhB), as in step 7 of reaction sequence 30.

[Reaction sequence 57]
1) UDP-N-acetyl-alpha-D-glucosamine <=> UDP-N-acetyl-2-amino-2-deoxy-D-glucuronate. UDP-N-acetyl-alpha-D-glucosamine + 2 NAD+ + H2O <=> UDP-N-acetyl-2-amino-2-deoxy-D-glucuronate + 2 NADH + 2 H+ (R00421, EC 1.1.1.136). Catalysed by UDP-N-acetyl-D-glucosamine/UDP-N-acetyl-D-galactosamine dehydrogenase: BW23_5921.
2) UDP-N-acetyl-2-amino-2-deoxy-D-glucuronate <=> UDP-N-acetyl-D-galactosaminuronic acid (R08706, EC 5.1.3.45). Catalysed by UDP-N-acetylglucosamine/UDP-N-acetyl-alpha-D-glucosaminouronate 4-epimerase: BW23_5922.
3) From the substrate of step 1: UDP-N-acetyl-alpha-D-glucosamine <=> UDP-N-acetyl-D-galactosamine (R00418, EC 5.1.3.7). Catalysed by UDP-N-acetylglucosamine/UDP-N-acetyl-alpha-D-glucosaminouronate 4-epimerase: BW23_5922.
4) UDP-N-acetyl-D-galactosamine <=> UDP-N-acetyl-D-galactosaminuronic acid. UDP-N-acetyl-D-galactosamine + 2 NAD+ + H2O <=> UDP-N-acetyl-D-galactosaminuronic acid + 2 NADH + 2 H+ (R06894, EC 1.1.1.-). Catalysed by UDP-N-acetyl-D-glucosamine/UDP-N-acetyl-D-galactosamine dehydrogenase: BW23_5921.

[Reaction sequence 58]
1) 1,6-Anhydro-N-acetyl-beta-muramate <=> N-Acetylmuramic acid 6-phosphate. ATP + 1,6-Anhydro-N-acetyl-beta-muramate + H2O <=> ADP + N-Acetylmuramic acid 6-phosphate (R12755, EC 2.7.1.170). Catalysed by anhydro-N-acetylmuramic acid kinase: BW23_1053.
2) N-Acetylmuramic acid 6-phosphate <=> N-Acetylmuramate. N-Acetylmuramic acid 6-phosphate + H2O <=> N-Acetylmuramate + Orthophosphate (R11785, EC 3.1.3.105). Catalysed by N-acetyl-D-muramate 6-phosphate phosphatase: gph (BW23_697).
3) N-Acetylmuramate <=> N-Acetylmuramic acid alpha-1-phosphate. N-Acetylmuramate + ATP <=> N-Acetylmuramic acid alpha-1-phosphate + ADP (R11024, EC 2.7.1.221). Catalysed by N-acetylmuramate 1-kinase: BW23_2187.
4) N-Acetylmuramic acid alpha-1-phosphate <=> UDP-N-acetylmuramate. N-Acetylmuramic acid alpha-1-phosphate + UTP <=> UDP-N-acetylmuramate + Diphosphate (R11025, EC 2.7.7.99). Catalysed by N-acetyl-alpha-D-muramate 1-phosphate uridylyltransferase: BW23_2186.

[Reaction sequence 59]
1) 3-Phospho-D-glycerate <=> 3-Phosphonooxypyruvate. 3-Phospho-D-glycerate + NAD+ <=> 3-Phosphonooxypyruvate + NADH + H+ (R01513, EC 1.1.1.95). Catalysed by D-3-phosphoglycerate dehydrogenase / 2-oxoglutarate reductase: BW23_1751.
2) 3-Phosphonooxypyruvate <=> O-Phospho-L-serine. O-Phospho-L-serine + 2-Oxoglutarate <=> 3-Phosphonooxypyruvate + L-Glutamate (R04173, EC 2.6.1.52). Catalysed by phosphoserine aminotransferase: serC (BW23_692).
3) O-Phospho-L-serine <=> L-Serine. O-Phospho-L-serine + H2O <=> L-Serine + Orthophosphate (R00582, EC 3.1.3.3). Catalysed by phosphoserine phosphatase: serB (BW23_3207).

[Reaction sequence 60]
1) Chorismate <=> Prephenate (R01715, EC 5.4.99.5). Catalysed by chorismate mutase: BW23_729; chorismate mutase / prephenate dehydratase: BW23_5830, pheA (BW23_691).
2) Prephenate <=> Phenylpyruvate. Prephenate <=> Phenylpyruvate + H2O + CO2 (R01373, EC 4.2.1.51, 4.2.1.91). Catalysed by cyclohexadienyl dehydratase: BW23_1601; chorismate mutase / prephenate dehydratase: BW23_5830, pheA.
3) Phenylpyruvate <=> L-Phenylalanine. L-Phenylalanine + 2-Oxoglutarate <=> Phenylpyruvate + L-Glutamate (R00694, EC 2.6.1.57, 2.6.1.9). Catalysed by histidinol-phosphate aminotransferase: hisC; aromatic-amino-acid transaminase: BW23_2656, BW23_5147.

[Reaction sequence 61]
1) L-Glutamate <=> L-Glutamyl 5-phosphate. ATP + L-Glutamate <=> ADP + L-Glutamyl 5-phosphate (R00239, EC 2.7.2.11). Catalysed by glutamate 5-kinase: proB (BW23_1150).
2) L-Glutamyl 5-phosphate <=> L-Glutamate 5-semialdehyde. L-Glutamate 5-semialdehyde + Orthophosphate + NADP+ <=> L-Glutamyl 5-phosphate + NADPH + H+ (R03313, EC 1.2.1.41). Catalysed by glutamate-5-semialdehyde dehydrogenase: proA (BW23_1078).
3) L-Glutamate 5-semialdehyde <=> (S)-1-Pyrroline-5-carboxylate. L-Glutamate 5-semialdehyde <=> (S)-1-Pyrroline-5-carboxylate + H2O (R03314). Non-enzymatic.
4) (S)-1-Pyrroline-5-carboxylate <=> L-Proline. L-Proline + NADP+ <=> (S)-1-Pyrroline-5-carboxylate + NADPH + H+ (R01251, EC 1.5.1.2). Catalysed by pyrroline-5-carboxylate reductase: proC (BW23_1008).

[Reaction sequence 62]
1) Triacylglycerol <=> 1,2-Diacyl-sn-glycerol. Triacylglycerol + H2O <=> 1,2-Diacyl-sn-glycerol + Fatty acid (R02250, EC 3.1.1.3). Catalysed by triacylglycerol lipase: lipA (BW23_4675).
2) 1,2-Diacyl-sn-glycerol <=> 1-Acylglycerol. 1,2-Diacyl-sn-glycerol + H2O <=> 1-Acylglycerol + Fatty acid (R02687, EC 3.1.1.3). Catalysed by triacylglycerol lipase: lipA.
3) 1-Acylglycerol <=> Glycerol. 1-Acylglycerol + H2O <=> Glycerol + Fatty acid (R01351, EC 3.1.1.23). Catalysed by acylglycerol lipase: BW23_676.

[Reaction sequence 63]
1) alpha-D-Glucose <=> alpha-D-Glucose 6-phosphate. ATP + alpha-D-Glucose <=> ADP + alpha-D-Glucose 6-phosphate (R01786, EC 2.7.1.2). Catalysed by glucokinase: glk (BW23_4310), glk (BW23_781).
2) alpha-D-Glucose 6-phosphate <=> D-Glucose 1-phosphate. D-Glucose 1-phosphate <=> alpha-D-Glucose 6-phosphate (R00959, EC 5.4.2.2). Catalysed by phosphomannomutase / phosphoglucomutase: BW23_833.
3) D-Glucose 1-phosphate <=> UDP-glucose. UTP + D-Glucose 1-phosphate <=> Diphosphate + UDP-glucose (R00289, EC 2.7.7.9). Catalysed by UTP--glucose-1-phosphate uridylyltransferase: galU (BW23_306), galU (BW23_4737).

[Reaction sequence 64]
1) Choline <=> Betaine aldehyde. Choline + Acceptor <=> Betaine aldehyde + Reduced acceptor (R01025, EC 1.1.99.1). Catalysed by choline dehydrogenase: betA (BW23_3496).
2) Betaine aldehyde <=> Betaine. Betaine aldehyde + NAD+ + H2O <=> Betaine + NADH + 2 H+ (R02565, EC 1.2.1.8). Catalysed by betaine-aldehyde dehydrogenase: betB (BW23_3495). Alternatively: Betaine aldehyde + NADP+ + H2O <=> Betaine + NADPH + 2 H+ (R02566, EC 1.2.1.8). Catalysed by betaine-aldehyde dehydrogenase: betB.

[Reaction sequence 65]
1) Nitrate <=> Nitrite. Nitrite + Acceptor + H2O <=> Nitrate + Reduced acceptor (R00798, EC 1.7.99.-). Catalysed by nitrate reductase / nitrite oxidoreductase, alpha subunit: BW23_2769; nitrate reductase / nitrite oxidoreductase, beta subunit: narH (BW23_2768); nitrate reductase gamma subunit: narI (BW23_2766). Alternatively: Nitrate + Hydroquinone <=> Nitrite + Quinone + H2O (R09497, EC 1.7.5.1). Catalysed by nitrate reductase / nitrite oxidoreductase, alpha subunit: BW23_2769; nitrate reductase / nitrite oxidoreductase, beta subunit: narH; nitrate reductase gamma subunit: narI.
2) Nitrite <=> Ammonia. Ammonia + 3 NAD+ + 2 H2O <=> Nitrite + 3 NADH + 3 H+ (R00787, EC 1.7.1.15). Catalysed by nitrite reductase (NADH) large subunit: nirB (BW23_5334); nitrite reductase (NADH) small subunit: nirD (BW23_5333).

[Reaction sequence 66]
1) Phosphatidylethanolamine <=> Phosphatidyl-N-methylethanolamine. S-Adenosyl-L-methionine + Phosphatidylethanolamine <=> S-Adenosyl-L-homocysteine + Phosphatidyl-N-methylethanolamine (R02056, EC 2.1.1.17). Catalysed by phosphatidylethanolamine/phosphatidyl-N-methylethanolamine N-methyltransferase: BW23_5305.
2) Phosphatidyl-N-methylethanolamine <=> Phosphatidyl-N-dimethylethanolamine. S-Adenosyl-L-methionine + Phosphatidyl-N-methylethanolamine <=> S-Adenosyl-L-homocysteine + Phosphatidyl-N-dimethylethanolamine (R03424, EC 2.1.1.71). Catalysed by phosphatidylethanolamine/phosphatidyl-N-methylethanolamine N-methyltransferase: BW23_5305.
3) Phosphatidyl-N-dimethylethanolamine <=> Phosphatidylcholine. S-Adenosyl-L-methionine + Phosphatidyl-N-dimethylethanolamine <=> S-Adenosyl-L-homocysteine + Phosphatidylcholine (R01320, EC 2.1.1.71). Catalysed by phosphatidylethanolamine/phosphatidyl-N-methylethanolamine N-methyltransferase: BW23_5305.

[Reaction sequence 67]
1) Phosphatidate <=> CDP-diacylglycerol. CTP + Phosphatidate <=> Diphosphate + CDP-diacylglycerol (R01799, EC 2.7.7.41). Catalysed by phosphatidate cytidylyltransferase: BW23_2983, BW23_357.
2) CDP-diacylglycerol <=> Phosphatidylserine. CDP-diacylglycerol + L-Serine <=> CMP + Phosphatidylserine (R01800, EC 2.7.8.8). Catalysed by CDP-diacylglycerol---serine O-phosphatidyltransferase: pssA (BW23_2601), pssA (BW23_5509).
3) Phosphatidylserine <=> Phosphatidylethanolamine. Phosphatidylserine <=> Phosphatidylethanolamine + CO2 (R02055, EC 4.1.1.65). Catalysed by phosphatidylserine decarboxylase: BW23_2600.

[Reaction sequence 68]
1) Carbamoyl phosphate + L-Ornithine <=> L-Citrulline. Carbamoyl phosphate + L-Ornithine <=> Orthophosphate + L-Citrulline (R01398, EC 2.1.3.3). Catalysed by ornithine carbamoyltransferase: argF (BW23_2332), argF (BW23_3538).
2) L-Citrulline + L-Aspartate <=> N-(L-Arginino)succinate. ATP + L-Citrulline + L-Aspartate <=> AMP + Diphosphate + N-(L-Arginino)succinate (R01954, EC 6.3.4.5). Catalysed by argininosuccinate synthase: argG (BW23_4419).
3) N-(L-Arginino)succinate <=> L-Arginine + Fumarate. N-(L-Arginino)succinate <=> Fumarate + L-Arginine (R01086, EC 4.3.2.1). Catalysed by argininosuccinate lyase: argH (BW23_2457).

[Reaction sequence 69]
1) GDP-mannose <=> GDP-4-dehydro-6-deoxy-D-mannose. Reaction R00888 (gmd), as in step 4 of reaction sequence 43.
2) GDP-4-dehydro-6-deoxy-D-mannose <=> GDP-6-deoxy-D-talose. GDP-6-deoxy-D-talose + NAD+ <=> GDP-4-dehydro-6-deoxy-D-mannose + NADH + H+ (R03396, EC 1.1.1.135). Catalysed by GDP-6-deoxy-D-talose 4-dehydrogenase: BW23_4729, BW23_852. Alternatively: GDP-6-deoxy-D-talose + NADP+ <=> GDP-4-dehydro-6-deoxy-D-mannose + NADPH + H+ (R03398, EC 1.1.1.135). Catalysed by GDP-6-deoxy-D-talose 4-dehydrogenase: BW23_4729, BW23_852.

[Reaction sequence 70]
1) L-Serine <=> O-Acetyl-L-serine. L-Serine + Acetyl-CoA <=> O-Acetyl-L-serine + CoA (R00586, EC 2.3.1.30). Catalysed by serine O-acetyltransferase: cysE (BW23_2899), BW23_4075.
2) O-Acetyl-L-serine + Hydrogen sulfide <=> L-Cysteine. O-Acetyl-L-serine + Hydrogen sulfide <=> L-Cysteine + Acetate (R00897, EC 2.5.1.47). Catalysed by cysteine synthase: BW23_3266.

[Reaction sequence 71 (genes listed for only part of it)]
1) Putrescine <=> N-Acetylputrescine. Reaction R01156. No gene is listed for this step.
2) N-Acetylputrescine <=> N4-Acetylaminobutanal. N-Acetylputrescine + H2O + Oxygen <=> N4-Acetylaminobutanal + Ammonia + Hydrogen peroxide (R04025, EC 1.4.3.4). Catalysed by monoamine oxidase: BW23_6145, BW23_6156.
3) N4-Acetylaminobutanal <=> 4-Acetamidobutanoate. N4-Acetylaminobutanal + NAD+ + H2O <=> 4-Acetamidobutanoate + NADH + H+ (R05050, EC 1.2.1.3). Catalysed by aldehyde dehydrogenase (NAD+): BW23_2466, BW23_3223, BW23_5972.
4) 4-Acetamidobutanoate <=> 4-Aminobutanoate. Reaction R01987. No gene is listed for this step.

[Reaction sequence 72]
1) L-Glutamate <=> gamma-L-Glutamyl-L-cysteine. ATP + L-Glutamate + L-Cysteine <=> ADP + Orthophosphate + gamma-L-Glutamyl-L-cysteine (R00894, EC 6.3.2.2). Catalysed by glutamate---cysteine ligase: gshA (BW23_1733), gshA (BW23_2019); glutamate---cysteine ligase / carboxylate-amine ligase: BW23_1640.
2) gamma-L-Glutamyl-L-cysteine <=> Glutathione. ATP + gamma-L-Glutamyl-L-cysteine + Glycine <=> ADP + Orthophosphate + Glutathione (R00497, EC 6.3.2.3). Catalysed by glutathione synthase: gshB (BW23_2020).

[Reaction sequence 73]
1) Anthranilate <=> Catechol. Anthranilate + Oxygen + NADH + H+ <=> Catechol + Ammonia + CO2 + NAD+ (R00823, EC 1.14.12.1). Catalysed by anthranilate 1,2-dioxygenase large subunit: BW23_4531; anthranilate 1,2-dioxygenase small subunit: BW23_4532; anthranilate 1,2-dioxygenase ferredoxin component: BW23_4533; anthranilate 1,2-dioxygenase ferredoxin reductase component: BW23_4534. Alternatively: Anthranilate + Oxygen + NADPH + H+ <=> Catechol + Ammonia + CO2 + NADP+ (R00825, EC 1.14.12.1). Catalysed by anthranilate 1,2-dioxygenase large subunit: BW23_4531; anthranilate 1,2-dioxygenase small subunit: BW23_4532; anthranilate 1,2-dioxygenase ferredoxin component: BW23_4533; anthranilate 1,2-dioxygenase ferredoxin reductase component: BW23_4534.

[Reaction sequence 74]
1) Acetyl-CoA <=> Acetyl phosphate. Acetyl-CoA + Orthophosphate <=> CoA + Acetyl phosphate (R00230, EC 2.3.1.8). Catalysed by phosphate acetyltransferase: BW23_5649.
2) Acetyl phosphate <=> Acetate. ATP + Acetate <=> ADP + Acetyl phosphate (R00315, EC 2.7.2.1). Catalysed by acetate kinase: ackA (BW23_5648).

[Reaction sequence 75]
1) L-Proline <=> (S)-1-Pyrroline-5-carboxylate. L-Proline + Quinone <=> (S)-1-Pyrroline-5-carboxylate + Hydroquinone (R01253, EC 1.5.5.2). Catalysed by RHH-type transcriptional regulator, proline utilization regulon repressor / proline dehydrogenase / delta 1-pyrroline-5-carboxylate dehydrogenase: BW23_1598.
2) (S)-1-Pyrroline-5-carboxylate <=> L-Glutamate 5-semialdehyde. L-Glutamate 5-semialdehyde <=> (S)-1-Pyrroline-5-carboxylate + H2O (R03314). Non-enzymatic.
3) L-Glutamate 5-semialdehyde <=> L-Glutamate. L-Glutamate 5-semialdehyde + NADP+ + H2O <=> L-Glutamate + NADPH + H+ (R13148, EC 1.2.1.88). Catalysed by RHH-type transcriptional regulator, proline utilization regulon repressor / proline dehydrogenase / delta 1-pyrroline-5-carboxylate dehydrogenase: BW23_1598.

[Reaction sequence 76 (genes listed for only part of it)]
1) Uroporphyrinogen III <=> Precorrin 2. 2 S-Adenosyl-L-methionine + Uroporphyrinogen III <=> 2 S-Adenosyl-L-homocysteine + Precorrin 2 (R03194, EC 2.1.1.107). Catalysed by uroporphyrin-III C-methyltransferase: cobA (BW23_2412), cobA (BW23_5336), cobA (BW23_74); uroporphyrinogen III methyltransferase / synthase: BW23_2462.
2) Precorrin 2 <=> Sirohydrochlorin. Reaction R03947. No gene is listed for this step.
3) Sirohydrochlorin <=> Cobalt-sirohydrochlorin. Sirohydrochlorin + Cobalt ion <=> Cobalt-sirohydrochlorin + 2 H+ (R05807, EC 4.99.1.3). Catalysed by sirohydrochlorin cobaltochelatase: BW23_2413.
4) Cobalt-sirohydrochlorin <=> Cobalt-factor III. Cobalt-sirohydrochlorin + S-Adenosyl-L-methionine <=> Cobalt-factor III + S-Adenosyl-L-homocysteine (R05808, EC 2.1.1.151). Catalysed by precorrin-2/cobalt-factor-2 C20-methyltransferase: cobI (BW23_51).

This pathway is Metabolic pathways - Burkholderia ubonensis.
KEGG pathway bub01100
